Pathway: Microbial metabolism in diverse environments - Halomonas qinghailakensis (part 2 of 2)
KEGG pathway hqn01120
Organism: Halomonas qinghailakensis (Prokaryotes > Bacteria > other Gammaproteobacteria > Halomonas)
Projected from a reference pathway through KEGG orthologs, so not all of it need apply to this organism.
Only part of this genome's gene assignments is listed here.

Further reactions
2-Phospho-D-glycerate <=> Phosphoenolpyruvate. 2-Phospho-D-glycerate <=> Phosphoenolpyruvate + H2O (R00658, EC 4.2.1.11). Catalysed by enolase 1/2/3: eno (M0220_04140).
Acetyl phosphate <=> Acetyl-CoA. Acetyl-CoA + Orthophosphate <=> CoA + Acetyl phosphate (R00230, EC 2.3.1.8). Catalysed by phosphate acetyltransferase: M0220_15745; phosphate acetyltransferase: pta (M0220_03270).
10-Formyltetrahydrofolate <=> 5,10-Methenyltetrahydrofolate. 5,10-Methenyltetrahydrofolate + H2O <=> 10-Formyltetrahydrofolate + H+ (R01655, EC 3.5.4.9). Catalysed by methylenetetrahydrofolate dehydrogenase (NADP+) / methenyltetrahydrofolate cyclohydrolase: folD (M0220_16200).
5,10-Methenyltetrahydrofolate <=> 5,10-Methylenetetrahydrofolate. 5,10-Methylenetetrahydrofolate + NADP+ <=> 5,10-Methenyltetrahydrofolate + NADPH (R01220, EC 1.5.1.5). Catalysed by methylenetetrahydrofolate dehydrogenase (NADP+) / methenyltetrahydrofolate cyclohydrolase: folD.
5,10-Methylenetetrahydrofolate <=> 5-Methyltetrahydrofolate. 5-Methyltetrahydrofolate + NAD+ <=> 5,10-Methylenetetrahydrofolate + NADH + H+ (R07168, EC 1.5.1.54). Catalysed by methylenetetrahydrofolate reductase (NADH): metF (M0220_07380).
D-Fructose 6-phosphate <=> D-Fructose 1,6-bisphosphate. ATP + D-Fructose 6-phosphate <=> ADP + D-Fructose 1,6-bisphosphate (R00756, EC 2.7.1.11). Catalysed by ATP-dependent phosphofructokinase / diphosphate-dependent phosphofructokinase: M0220_15870.
Sulfate <=> Adenylyl sulfate. ATP + Sulfate <=> Diphosphate + Adenylyl sulfate (R00529, EC 2.7.7.4). Catalysed by bifunctional enzyme CysN/CysC: cysN (M0220_13595); sulfate adenylyltransferase subunit 1: cysN (M0220_14270); sulfate adenylyltransferase subunit 2: cysD (M0220_13590), cysD (M0220_14265).
Adenylyl sulfate <=> 3'-Phosphoadenylyl sulfate. ATP + Adenylyl sulfate <=> ADP + 3'-Phosphoadenylyl sulfate (R00509, EC 2.7.1.25). Catalysed by bifunctional enzyme CysN/CysC: cysN.
3-(Methylthio)propanoyl-CoA <=> 3-(Methylthio)acryloyl-CoA. 3-(Methylthio)propanoyl-CoA + Acceptor <=> 3-(Methylthio)acryloyl-CoA + Reduced acceptor (R11130, EC 1.3.99.41). Catalysed by 3-(methylsulfanyl)propanoyl-CoA dehydrogenase: M0220_01440, M0220_03055.
Nitrite <=> Ammonia. Ammonia + 3 NADP+ + 2 H2O <=> Nitrite + 3 NADPH + 3 H+ (R00789, EC 1.7.1.4). Catalysed by nitrite reductase [NAD(P)H] large subunit: M0220_03550.
Acetaldehyde <=> Acetate. Acetaldehyde + NADP+ + H2O <=> Acetate + NADPH + H+ (R00711, EC 1.2.1.-). Catalysed by aldehyde dehydrogenase: M0220_11300.
Glycolate <=> Glyoxylate. Glycolate + Oxygen <=> Glyoxylate + Hydrogen peroxide (R00475, EC 1.1.3.15). Catalysed by glycolate dehydrogenase FAD-linked subunit: glcD (M0220_11140); glycolate dehydrogenase FAD-binding subunit: glcE (M0220_11135); glycolate dehydrogenase iron-sulfur subunit: glcF (M0220_11130).
Glycolate <=> Glyoxylate. Glycolate + Acceptor <=> Glyoxylate + Reduced acceptor (R00476, EC 1.1.99.14). Catalysed by glycolate dehydrogenase FAD-linked subunit: glcD; glycolate dehydrogenase FAD-binding subunit: glcE; glycolate dehydrogenase iron-sulfur subunit: glcF.
Pyruvate <=> Phosphoenolpyruvate. ATP + Pyruvate <=> ADP + Phosphoenolpyruvate (R00200, EC 2.7.1.40). Catalysed by pyruvate kinase: pyk (M0220_01010), pyk (M0220_11210).
Pyruvate <=> Acetyl-CoA. Pyruvate + CoA + NAD+ <=> Acetyl-CoA + CO2 + NADH + H+ (R00209, EC 1.2.1.104). Catalysed by pyruvate dehydrogenase E1 component: aceE (M0220_01055); dihydrolipoyl dehydrogenase: lpdA (M0220_02765); pyruvate dehydrogenase E2 component (dihydrolipoyllysine-residue acetyltransferase): aceF (M0220_01060), aceF (M0220_10960).
4-Methylcatechol <=> 3-Methyl-cis,cis-hexadienedioate. 4-Methylcatechol + Oxygen <=> 3-Methyl-cis,cis-hexadienedioate (R05299, EC 1.13.11.1). Catalysed by catechol 1,2-dioxygenase: catA.
L-Glutamate <=> L-Glutamine. 2 L-Glutamate + NADP+ <=> L-Glutamine + 2-Oxoglutarate + NADPH + H+ (R00114, EC 1.4.1.13). Catalysed by glutamate synthase (NADPH) small chain: M0220_04155.
2-Oxoglutarate <=> Succinyl-CoA. 2-Oxoglutarate + CoA + NAD+ <=> Succinyl-CoA + CO2 + NADH + H+ (R08549, EC 1.2.1.105). Catalysed by dihydrolipoyl dehydrogenase: lpdA; 2-oxoglutarate dehydrogenase E2 component (dihydrolipoamide succinyltransferase): odhB (M0220_02770).
4-Aminobutanoate <=> Succinate semialdehyde. 4-Aminobutanoate + 2-Oxoglutarate <=> Succinate semialdehyde + L-Glutamate (R01648, EC 2.6.1.19). Catalysed by 4-aminobutyrate aminotransferase / (S)-3-amino-2-methylpropionate transaminase / 5-aminovalerate transaminase: gabT.
L-Glutamate <=> L-Glutamyl-tRNA(Glu). tRNA(Glu) + L-Glutamate + ATP <=> L-Glutamyl-tRNA(Glu) + Diphosphate + AMP (R05578, EC 6.1.1.17). Catalysed by glutamyl-tRNA synthetase: gltX (M0220_02820).
L-Glutamyl-tRNA(Glu) <=> (S)-4-Amino-5-oxopentanoate. L-Glutamyl-tRNA(Glu) + NADPH + H+ <=> (S)-4-Amino-5-oxopentanoate + tRNA(Glu) + NADP+ (R04109, EC 1.2.1.70). Catalysed by glutamyl-tRNA reductase: hemA (M0220_02120).
(S)-4-Amino-5-oxopentanoate <=> 5-Aminolevulinate. 5-Aminolevulinate <=> (S)-4-Amino-5-oxopentanoate (R02272, EC 5.4.3.8). Catalysed by glutamate-1-semialdehyde 2,1-aminomutase: hemL (M0220_07740).
5-Aminolevulinate <=> Porphobilinogen. 2 5-Aminolevulinate <=> Porphobilinogen + 2 H2O (R00036, EC 4.2.1.24). Catalysed by porphobilinogen synthase: hemB (M0220_04895).
Porphobilinogen <=> Hydroxymethylbilane. 4 Porphobilinogen + H2O <=> Hydroxymethylbilane + 4 Ammonia (R00084, EC 2.5.1.61). Catalysed by hydroxymethylbilane synthase: hemC (M0220_08160).
Uroporphyrinogen III <=> Precorrin 2. 2 S-Adenosyl-L-methionine + Uroporphyrinogen III <=> 2 S-Adenosyl-L-homocysteine + Precorrin 2 (R03194, EC 2.1.1.107). Catalysed by uroporphyrin-III C-methyltransferase: cobA (M0220_00140), cobA (M0220_03540).
3-Phospho-D-glycerate <=> 3-Phosphonooxypyruvate. 3-Phospho-D-glycerate + NAD+ <=> 3-Phosphonooxypyruvate + NADH + H+ (R01513, EC 1.1.1.95). Catalysed by D-3-phosphoglycerate dehydrogenase / 2-oxoglutarate reductase: serA (M0220_09155).
D-Fructose 6-phosphate <=> D-Fructose 1,6-bisphosphate. Diphosphate + D-Fructose 6-phosphate <=> Orthophosphate + D-Fructose 1,6-bisphosphate (R00764, EC 2.7.1.90). Catalysed by ATP-dependent phosphofructokinase / diphosphate-dependent phosphofructokinase: M0220_15870.
L-Serine <=> O-Acetyl-L-serine. L-Serine + Acetyl-CoA <=> O-Acetyl-L-serine + CoA (R00586, EC 2.3.1.30). Catalysed by serine O-acetyltransferase: cysE (M0220_04480).
2-Phospho-D-glycerate <=> 3-Phospho-D-glycerate (R01518, EC 5.4.2.12). Catalysed by 2,3-bisphosphoglycerate-independent phosphoglycerate mutase: gpmI (M0220_07520).
alpha-D-Glucose 6-phosphate <=> beta-D-Fructose 6-phosphate (R02740, EC 5.3.1.9). Catalysed by glucose-6-phosphate isomerase: pgi.
Toluate <=> cis-1,2-Dihydroxy-4-methylcyclohexa-3,5-diene-1-carboxylate. Toluate + Oxygen + NADPH + H+ <=> cis-1,2-Dihydroxy-4-methylcyclohexa-3,5-diene-1-carboxylate + NADP+ (R05291, EC 1.14.12.-). Catalysed by benzoate/toluate 1,2-dioxygenase subunit beta: benB.
Homogentisate <=> 4-Maleylacetoacetate. Homogentisate + Oxygen <=> 4-Maleylacetoacetate (R02519, EC 1.13.11.5). Catalysed by homogentisate 1,2-dioxygenase: hmgA (M0220_09590).
4-Maleylacetoacetate <=> 4-Fumarylacetoacetate (R03181, EC 5.2.1.2). Catalysed by maleylacetoacetate isomerase: maiA (M0220_09580).
Formate <=> CO2. Formate + NAD+ <=> H+ + CO2 + NADH (R00519, EC 1.17.1.9). Catalysed by formate dehydrogenase iron-sulfur subunit: fdh3B (M0220_08595); formate dehydrogenase beta subunit: M0220_01940.
Benzoate <=> (1R,6S)-1,6-Dihydroxycyclohexa-2,4-diene-1-carboxylate. Benzoate + NADPH + H+ + Oxygen <=> (1R,6S)-1,6-Dihydroxycyclohexa-2,4-diene-1-carboxylate + NADP+ (R05622, EC 1.14.12.10). Catalysed by benzoate/toluate 1,2-dioxygenase subunit beta: benB.
S-Formylglutathione <=> Formate. S-Formylglutathione + H2O <=> Formate + Glutathione (R00527, EC 3.1.2.12). Catalysed by S-formylglutathione hydrolase: fghA (M0220_11740).
Ectoine <=> 5-Hydroxyectoine. Ectoine + 2-Oxoglutarate + Oxygen <=> 5-Hydroxyectoine + Succinate + CO2 (R08050, EC 1.14.11.55). Catalysed by ectoine hydroxylase: thpD (M0220_05130).
5-Hydroxyectoine <=> (2S,3S)-2-Acetamido-3-hydroxy-4-aminobutyrate. 5-Hydroxyectoine + H2O <=> (2S,3S)-2-Acetamido-3-hydroxy-4-aminobutyrate (R13638, EC 3.5.4.44). Catalysed by ectoine hydrolase: doeA.
(2S,3S)-2-Acetamido-3-hydroxy-4-aminobutyrate <=> 4-Amino-L-allothreonine. (2S,3S)-2-Acetamido-3-hydroxy-4-aminobutyrate + H2O <=> 4-Amino-L-allothreonine + Acetate (R13639, EC 3.5.1.125). Catalysed by N2-acetyl-L-2,4-diaminobutanoate deacetylase: doeB.
3-Hydroxypimeloyl-CoA <=> 3-Oxopimeloyl-CoA. 3-Hydroxypimeloyl-CoA + NAD+ <=> 3-Oxopimeloyl-CoA + NADH + H+ (R05305, EC 1.1.1.35). Catalysed by 3-hydroxyacyl-CoA dehydrogenase / enoyl-CoA hydratase / 3-hydroxybutyryl-CoA epimerase / enoyl-CoA isomerase: fadB.
Xanthine <=> Urate. Xanthine + NAD+ + H2O <=> Urate + NADH + H+ (R02103, EC 1.17.1.4). Catalysed by xanthine dehydrogenase large subunit: xdhB (M0220_17045).
5-Hydroxyisourate <=> 5-Hydroxy-2-oxo-4-ureido-2,5-dihydro-1H-imidazole-5-carboxylate. 5-Hydroxyisourate + H2O <=> 5-Hydroxy-2-oxo-4-ureido-2,5-dihydro-1H-imidazole-5-carboxylate (R06601, EC 3.5.2.17). Catalysed by 5-hydroxyisourate hydrolase: uraH (M0220_01100), uraH (M0220_09915), uraH (M0220_11170).
(S)-Allantoin <=> Allantoate. (S)-Allantoin + H2O <=> Allantoate (R02425, EC 3.5.2.5). Catalysed by allantoinase: puuE (M0220_11195).
Urea <=> HCO3- + Ammonia. Urea + 2 H2O <=> HCO3- + 2 Ammonia (R13420, EC 3.5.1.5). Catalysed by urease subunit alpha: ureC (M0220_09285).
3'-Phosphoadenylyl sulfate <=> Adenylyl sulfate. 3'-Phosphoadenylyl sulfate + H2O <=> Adenylyl sulfate + Orthophosphate (R00508, EC 3.1.3.7). Catalysed by 3'(2'), 5'-bisphosphate nucleotidase: cysQ (M0220_13600).
Thiosulfate <=> Sulfite. Thiosulfate + Cyanide ion <=> Sulfite + Thiocyanate (R01931, EC 2.8.1.1). Catalysed by thiosulfate/3-mercaptopyruvate sulfurtransferase: M0220_09375, M0220_14455.
Thiosulfate <=> Tetrathionate. Tetrathionate + 2 e- <=> 2 Thiosulfate (R10150). Catalysed by tetrathionate reductase subunit C: nrfD (M0220_12575).
Carbamoyl phosphate <=> Ammonia + CO2. ATP + Ammonia + HCO3- <=> ADP + Carbamoyl phosphate + H2O (R00150, EC 2.7.2.2). Catalysed by carbamate kinase: M0220_03225.
O-Phospho-L-serine <=> L-Serine. O-Phospho-L-serine + H2O <=> L-Serine + Orthophosphate (R00582, EC 3.1.3.3). Catalysed by phosphoserine phosphatase: serB (M0220_14335).
Ethanol <=> Acetaldehyde. Ethanol + NADP+ <=> Acetaldehyde + NADPH + H+ (R00746, EC 1.1.1.2). Catalysed by alcohol dehydrogenase (NADP+): M0220_12420.
Ethanol <=> Acetaldehyde. Ethanol + NAD+ <=> Acetaldehyde + NADH + H+ (R00754, EC 1.1.1.1). Catalysed by alcohol dehydrogenase, propanol-preferring: adhP (M0220_11305).
D-Fructose 1-phosphate <=> Glycerone phosphate. D-Fructose 1-phosphate <=> Glycerone phosphate + D-Glyceraldehyde (R02568, EC 4.1.2.13). Catalysed by fructose-bisphosphate aldolase, class II: fba.
beta-D-Glucose <=> beta-D-Glucose 6-phosphate. ATP + beta-D-Glucose <=> ADP + beta-D-Glucose 6-phosphate (R01600, EC 2.7.1.2). Catalysed by glucokinase: glk (M0220_00855).
alpha-D-Glucose <=> alpha-D-Glucose 6-phosphate. ATP + alpha-D-Glucose <=> ADP + alpha-D-Glucose 6-phosphate (R01786, EC 2.7.1.2). Catalysed by glucokinase: glk.
D-Glucose 1-phosphate <=> alpha-D-Glucose 6-phosphate (R00959, EC 5.4.2.2). Catalysed by phosphoglucomutase: pgm (M0220_13565).
Benzoyl phosphate <=> Benzoate. Benzoyl phosphate + H2O <=> Benzoate + Orthophosphate (R01421, EC 3.6.1.7). Catalysed by acylphosphatase: yccX (M0220_16295).
Pyridoxamine <=> Pyridoxal. Pyridoxamine + H2O + Oxygen <=> Pyridoxal + Ammonia + Hydrogen peroxide (R01710, EC 1.4.3.5). Catalysed by pyridoxamine 5'-phosphate oxidase: pdxH (M0220_16535).
Pyridoxine <=> Pyridoxal. Pyridoxine + Oxygen <=> Pyridoxal + Hydrogen peroxide (R01711, EC 1.4.3.5). Catalysed by pyridoxamine 5'-phosphate oxidase: pdxH.
O-Phospho-L-homoserine <=> L-Threonine. O-Phospho-L-homoserine + H2O <=> L-Threonine + Orthophosphate (R01466, EC 4.2.3.1). Catalysed by threonine synthase: thrC (M0220_05615).
N-Succinyl-LL-2,6-diaminoheptanedioate <=> LL-2,6-Diaminoheptanedioate. N-Succinyl-LL-2,6-diaminoheptanedioate + H2O <=> Succinate + LL-2,6-Diaminoheptanedioate (R02734, EC 3.5.1.18). Catalysed by succinyl-diaminopimelate desuccinylase: dapE (M0220_10535).
LL-2,6-Diaminoheptanedioate <=> meso-2,6-Diaminoheptanedioate (R02735, EC 5.1.1.7). Catalysed by diaminopimelate epimerase: dapF (M0220_08185).
meso-2,6-Diaminoheptanedioate <=> L-Lysine. meso-2,6-Diaminoheptanedioate <=> L-Lysine + CO2 (R00451, EC 4.1.1.20). Catalysed by diaminopimelate decarboxylase: lysA (M0220_08180).
3-Hydroxy-3-(4-methylpent-3-en-1-yl)glutaryl-CoA <=> 7-Methyl-3-oxo-6-octenoyl-CoA. 3-Hydroxy-3-(4-methylpent-3-en-1-yl)glutaryl-CoA <=> 7-Methyl-3-oxo-6-octenoyl-CoA + Acetate (R08090, EC 4.1.3.4). Catalysed by hydroxymethylglutaryl-CoA lyase: M0220_08780.
(2E)-5-Methylhexa-2,4-dienoyl-CoA <=> 3-Hydroxy-5-methylhex-4-enoyl-CoA. (2E)-5-Methylhexa-2,4-dienoyl-CoA + H2O <=> 3-Hydroxy-5-methylhex-4-enoyl-CoA (R08093, EC 4.2.1.17). Catalysed by enoyl-CoA hydratase: M0220_09685; 3-hydroxyacyl-CoA dehydrogenase / enoyl-CoA hydratase / 3-hydroxybutyryl-CoA epimerase / enoyl-CoA isomerase: fadB.
3-Hydroxy-5-methylhex-4-enoyl-CoA <=> 5-Methyl-3-oxo-4-hexenoyl-CoA. 3-Hydroxy-5-methylhex-4-enoyl-CoA + NAD+ <=> 5-Methyl-3-oxo-4-hexenoyl-CoA + NADH + H+ (R08094, EC 1.1.1.35). Catalysed by 3-hydroxyacyl-CoA dehydrogenase / enoyl-CoA hydratase / 3-hydroxybutyryl-CoA epimerase / enoyl-CoA isomerase: fadB.
O-Phospho-L-serine <=> 3-Phosphonooxypyruvate. O-Phospho-L-serine + 2-Oxoglutarate <=> 3-Phosphonooxypyruvate + L-Glutamate (R04173, EC 2.6.1.52). Catalysed by phosphoserine aminotransferase: serC (M0220_15995).
2,3,4,5-Tetrahydrodipicolinate <=> (2S,4S)-4-Hydroxy-2,3,4,5-tetrahydrodipicolinate. 2,3,4,5-Tetrahydrodipicolinate + NAD+ + H2O <=> (2S,4S)-4-Hydroxy-2,3,4,5-tetrahydrodipicolinate + NADH + H+ (R04198, EC 1.17.1.8). Catalysed by 4-hydroxy-tetrahydrodipicolinate reductase: dapB (M0220_06195).
2,3,4,5-Tetrahydrodipicolinate <=> (2S,4S)-4-Hydroxy-2,3,4,5-tetrahydrodipicolinate. 2,3,4,5-Tetrahydrodipicolinate + NADP+ + H2O <=> (2S,4S)-4-Hydroxy-2,3,4,5-tetrahydrodipicolinate + NADPH + H+ (R04199, EC 1.17.1.8). Catalysed by 4-hydroxy-tetrahydrodipicolinate reductase: dapB.
2,3,4,5-Tetrahydrodipicolinate <=> N-Succinyl-2-L-amino-6-oxoheptanedioate. Succinyl-CoA + 2,3,4,5-Tetrahydrodipicolinate + H2O <=> CoA + N-Succinyl-2-L-amino-6-oxoheptanedioate (R04365, EC 2.3.1.117). Catalysed by 2,3,4,5-tetrahydropyridine-2,6-dicarboxylate N-succinyltransferase: dapD (M0220_10540).
N-Succinyl-LL-2,6-diaminoheptanedioate <=> N-Succinyl-2-L-amino-6-oxoheptanedioate. N-Succinyl-LL-2,6-diaminoheptanedioate + 2-Oxoglutarate <=> N-Succinyl-2-L-amino-6-oxoheptanedioate + L-Glutamate (R04475, EC 2.6.1.17). Catalysed by N-succinyldiaminopimelate aminotransferase: dapC (M0220_10550).
Chloroacetic acid <=> Glycolate. Chloroacetic acid + H2O <=> Glycolate + Hydrochloric acid (R05287, EC 3.8.1.2). Catalysed by 2-haloacid dehalogenase: M0220_11420.
trans-3-Chloro-2-propene-1-ol <=> trans-3-Chloroallyl aldehyde. trans-3-Chloro-2-propene-1-ol + NAD+ <=> trans-3-Chloroallyl aldehyde + NADH + H+ (R05233, EC 1.1.1.1). Catalysed by alcohol dehydrogenase, propanol-preferring: adhP.
cis-3-Chloro-2-propene-1-ol <=> cis-3-Chloroallyl aldehyde. cis-3-Chloro-2-propene-1-ol + NAD+ <=> cis-3-Chloroallyl aldehyde + NADH + H+ (R05234, EC 1.1.1.1). Catalysed by alcohol dehydrogenase, propanol-preferring: adhP.
4-Chlorocatechol <=> 3-Chloro-cis,cis-muconate. 4-Chlorocatechol + Oxygen <=> 3-Chloro-cis,cis-muconate (R04258, EC 1.13.11.1). Catalysed by catechol 1,2-dioxygenase: catA.
Urea-1-carboxylate <=> CO2. Urea-1-carboxylate + H2O <=> 2 CO2 + 2 Ammonia (R00005, EC 3.5.1.54). Catalysed by allophanate hydrolase: atzF (M0220_14390).
1-Hydroxymethylnaphthalene <=> 1-Naphthaldehyde. 1-Hydroxymethylnaphthalene + NAD+ <=> 1-Naphthaldehyde + NADH + H+ (R06917, EC 1.1.1.1). Catalysed by alcohol dehydrogenase, propanol-preferring: adhP.
(2-Naphthyl)methanol <=> 2-Naphthaldehyde. (2-Naphthyl)methanol + NAD+ <=> 2-Naphthaldehyde + NADH + H+ (R06927, EC 1.1.1.1). Catalysed by alcohol dehydrogenase, propanol-preferring: adhP.
2-Fluorobenzoate <=> 2-Fluorocyclohexadiene-cis,cis-1,2-diol-1-carboxylate. 2-Fluorobenzoate + NADH + H+ + Oxygen <=> 2-Fluorocyclohexadiene-cis,cis-1,2-diol-1-carboxylate + NAD+ (R08100, EC 1.14.12.10). Catalysed by benzoate/toluate 1,2-dioxygenase subunit beta: benB.
2-Fluorobenzoate <=> 6-Fluorocyclohexadiene-cis,cis-1,2-diol-1-carboxylate. 2-Fluorobenzoate + NADH + H+ + Oxygen <=> 6-Fluorocyclohexadiene-cis,cis-1,2-diol-1-carboxylate + NAD+ (R08101, EC 1.14.12.10). Catalysed by benzoate/toluate 1,2-dioxygenase subunit beta: benB.
3-Fluorocatechol <=> 2-Fluoro-cis,cis-muconate. 3-Fluorocatechol + Oxygen <=> 2-Fluoro-cis,cis-muconate (R08114, EC 1.13.11.1). Catalysed by catechol 1,2-dioxygenase: catA.
4-Fluorocatechol <=> 3-Fluoro-cis,cis-muconate. 4-Fluorocatechol + Oxygen <=> 3-Fluoro-cis,cis-muconate (R08115, EC 1.13.11.1). Catalysed by catechol 1,2-dioxygenase: catA.
3-Fluorobenzoate <=> 3-Fluorocyclohexadiene-cis,cis-1,2-diol-1-carboxylate. 3-Fluorobenzoate + NADH + Oxygen + H+ <=> 3-Fluorocyclohexadiene-cis,cis-1,2-diol-1-carboxylate + NAD+ (R08108, EC 1.14.12.10). Catalysed by benzoate/toluate 1,2-dioxygenase subunit beta: benB.
3-Fluorobenzoate <=> 5-Fluorocyclohexadiene-cis,cis-1,2-diol-1-carboxylate. 3-Fluorobenzoate + NADH + H+ + Oxygen <=> 5-Fluorocyclohexadiene-cis,cis-1,2-diol-1-carboxylate + NAD+ (R08109, EC 1.14.12.10). Catalysed by benzoate/toluate 1,2-dioxygenase subunit beta: benB.
4-Fluorobenzoate <=> 4-Fluorocyclohexadiene-cis,cis-1,2-diol-1-carboxylate. 4-Fluorobenzoate + NADH + H+ + Oxygen <=> 4-Fluorocyclohexadiene-cis,cis-1,2-diol-1-carboxylate + NAD+ (R08110, EC 1.14.12.10). Catalysed by benzoate/toluate 1,2-dioxygenase subunit beta: benB.
Tetrachlorocatechol <=> Tetrachloro-cis,cis-muconate. Tetrachlorocatechol + Oxygen <=> Tetrachloro-cis,cis-muconate (R09134, EC 1.13.11.1). Catalysed by catechol 1,2-dioxygenase: catA.
Carboxyguanidine <=> Urea-1-carboxylate. Carboxyguanidine + H2O <=> Urea-1-carboxylate + Ammonia (R13628, EC 3.5.1.140). Catalysed by carboxyguanidine deiminase: M0220_14415.

Other genes on the map
M0220_10015: 3-keto-5-aminohexanoate cleavage protein [K27848; EC 2.3.1.318]

Modules complete in this genome
Ectoine biosynthesis, aspartate => ectoine (M00033)
Pentose phosphate pathway, non-oxidative phase, fructose-6P => ribose-5P (M00007)
Entner-Doudoroff pathway, glucose-6P => glyceraldehyde-3P + pyruvate (M00008)
Dissimilatory nitrate reduction, nitrate => ammonia (M00530)
Benzoate degradation, benzoate => catechol / methylbenzoate => methylcatechol (M00551)
Catechol ortho-cleavage, catechol => 3-oxoadipate (M00568)
Phosphate acetyltransferase-acetate kinase pathway, acetyl-CoA => acetate (M00579)
Ectoine degradation, ectoine => aspartate (M00919)
Methylcitrate cycle (M00982)
